One subsystem of 47839.7 (emmamglass/ProbioticsAndWomensHealth), a genome-scale metabolic model of Mycobacterium triplex: 18 reactions and 26 genes.
The model file names no subsystems; reactions are grouped by the subsystem or pathway that their identifiers have in BiGG, VMH, KEGG or MetaCyc, so a group may be only a fragment of its pathway.
Identifiers like cun:Cul210932_2191 are KEGG genes, often of other species, which seem to stand in for this genome's matching genes.

1. L-Arogenate hydro-lyase (decarboxylating), EC 4.2.1.51, 4.2.1.91
   Pretyrosine + H+ => L-Phenylalanine + H2O + CO2  (cytosol)
   Genes: cun:Cul210932_2191 or alq:C7Y71_000395 or dts:BI380_21050 or ddn:DND132_2219 or mfj:MFLOJ_36200

2. ATP:shikimate 3-phosphotransferase, EC 2.7.1.71
   Shikimate + ATP <=> 3-phosphoshikimate + ADP + H+  (cytosol)
   Genes: mfj:MFLOJ_12450

3. 3-Phosphoshikimate 1-Carboxyvinyltransferase, EC 2.5.1.19
   Phosphoenolpyruvate + 3-phosphoshikimate => 5-O--1-Carboxyvinyl-3-phosphoshikimate + Phosphate  (cytosol)
   Genes: mfj:MFLOJ_21530

4. Chorismate Synthase, EC 4.2.3.5
   5-O--1-Carboxyvinyl-3-phosphoshikimate => Phosphate + Chorismate  (cytosol)
   Genes: mfj:MFLOJ_12460

5. Chorismate Mutase, EC 5.4.99.5
   Chorismate => Prephenate  (cytosol)
   Genes: mfj:MFLOJ_45640 or mfj:MFLOJ_05570

6. Prephenate Dehydrogenase, EC 1.3.1.12
   NAD + Prephenate => NADH + CO2 + p-hydroxyphenylpyruvate  (cytosol)
   Genes: mfj:MFLOJ_37240

7. Prephenate Dehydratase, EC 4.2.1.51, 4.2.1.91
   H+ + Prephenate => Phenylpyruvate + H2O + CO2  (cytosol)
   Genes: cun:Cul210932_2191 or alq:C7Y71_000395 or dts:BI380_21050 or ddn:DND132_2219 or mfj:MFLOJ_36200

8. ANS, EC 4.1.3.27
   L-Glutamine + Chorismate => Pyruvate + L-Glutamate + H+ + Anthranilate  (cytosol)
   Genes: sen:SACE_5354 or mfj:MFLOJ_09870

9. ANPRT, EC 2.4.2.18
   PRPP + Anthranilate => PPi + H+ + N-5-phosphoribosyl-anthranilate  (cytosol)
   Genes: mhad:B586_10205 or daa:AKL17_1428

10. Pra Isomerase, EC 5.3.1.24
   N-5-phosphoribosyl-anthranilate <=> 1-(2-carboxyphenylamino)-1-deoxyribulose 5-phosphate  (cytosol)
   Genes: nod:FOH10_23725

11. 1-(2-Carboxyphenylamino)-1-deoxy-D-ribulose-5-phosphate, EC 4.1.1.48
   H+ + 1-(2-carboxyphenylamino)-1-deoxyribulose 5-phosphate => Indoleglycerol phosphate + H2O + CO2  (cytosol)
   Genes: mfj:MFLOJ_09850

12. (1S,2R)-1-C-(Indol-3-Yl)Glycerol 3-Phosphate D-Glyceraldehyde-3-Phosphate-Lyase, EC 4.1.2.8, 4.2.1.20
   Indoleglycerol phosphate <=> indol + Glyceraldehyde3-phosphate  (cytosol)
   Genes: mfj:MFLOJ_09840 or mfj:MFLOJ_09830

13. L-Serine hydro-lyase (adding indoleglycerol-phosphate), EC 4.2.1.122, 4.2.1.20
   L-Serine + indol => L-Tryptophan + H2O  (cytosol)
   Genes: mfj:MFLOJ_09840 or mfj:MFLOJ_09830

14. Chorismate Pyruvate-Lyase (Amino-Accepting; Anthranilate-Forming), EC 4.1.3.27
   NH3 + Chorismate => H2O + Pyruvate + H+ + Anthranilate  (cytosol)
   Genes: sen:SACE_5354 or mfj:MFLOJ_09870

15. Shikimate 5-Dehydrogenase, EC 1.1.1.25, 1.1.1.282
   NADP + Shikimate <=> 3-Dehydroshikimate + NADPH + H+  (cytosol)
   Genes: mfj:MFLOJ_12480 or ptp:RCA23_c30470 or puv:PUV_21100

16. 3-DEHYDROQUINATE-DEHYDRATASE-RXN, EC 4.2.1.10
   5-Dehydroquinate <=> H2O + 3-Dehydroshikimate  (cytosol)
   Genes: mfj:MFLOJ_12430 or puv:PUV_21100

17. Dahpsyn-Rxn.N, EC 2.5.1.54, 4.1.2.15
   H2O + Phosphoenolpyruvate + D-Erythrose4-phosphate => Phosphate + DAHP  (cytosol)
   Genes: mfj:MFLOJ_01440 or sacg:FDZ84_20980

18. 3-Dehydroquinate-Synthase-Rxn.D, EC 4.2.3.4
   DAHP => 5-Dehydroquinate + Phosphate  (cytosol)
   Genes: mfj:MFLOJ_12440

Genes: mfj:MFLOJ_37240, mfj:MFLOJ_45640, mfj:MFLOJ_05570, nod:FOH10_23725, cun:Cul210932_2191, alq:C7Y71_000395, dts:BI380_21050, ddn:DND132_2219, mfj:MFLOJ_36200, mfj:MFLOJ_12440, mhad:B586_10205, daa:AKL17_1428, mfj:MFLOJ_09850, mfj:MFLOJ_12450, mfj:MFLOJ_12480, ptp:RCA23_c30470, puv:PUV_21100, mfj:MFLOJ_09840, mfj:MFLOJ_09830, mfj:MFLOJ_21530, mfj:MFLOJ_01440, sacg:FDZ84_20980, mfj:MFLOJ_12460, mfj:MFLOJ_12430, sen:SACE_5354, mfj:MFLOJ_09870

Subsystem: Phenylalanine, tyrosine and tryptophan biosynthesis